A KEGG organism pathway
Organism: Rhodococcus sp. NyZ502 (Prokaryotes > Bacteria > Actinomycetota > Rhodococcus)
Projected from a reference pathway through KEGG orthologs, so not all of it need apply to this organism.
Only part of this genome's gene assignments is listed here.

Reactions
- 4-Hydroxy-2-oxopentanoate => Pyruvate + Acetaldehyde. Acetaldehyde + Pyruvate <=> 4-Hydroxy-2-oxopentanoate (R00750, EC 4.1.3.39). Catalysed by 4-hydroxy 2-oxovalerate aldolase: dmpG (ACBG85_04080), dmpG (ACBG85_27640).

Name of this pathway: Dioxin degradation - Rhodococcus sp. NyZ502
KEGG pathway rhny00621
Class: Metabolism > Xenobiotics biodegradation and metabolism

Dioxins and dioxin-like compounds, including PCDDs, PCDFs and PCBs, are persistent organic pollutants (POPs) that are resistant to environmental degradation. However, POPs can be degraded by certain microorganisms with acquisition of a novel set of enzymes, such as biphenyl degradation by Paraburkholderia xenovorans LB400 involving four novel enzymes encoded in operon-like structures. DDT, another POP, and carbazol are also known to be degraded in similar pathways.
